De Novo Triacylglycerol Biosynthesis TG(22:1(13Z)/20:3(8Z,11Z,14Z)/22:4(7Z,10Z,13Z,16Z)) (PW163435)

Organism: Bos taurus
Category: Metabolic
Propagated by homology from PW037786

Description
A triglyceride (TG, triacylglycerol, TAG, or triacylglyceride) is an ester derived from glycerol and three fatty acids. Triglycerides are the main constituents of body fat in humans and other animals, as well as vegetable fat. They are also present in the blood to enable the bidirectional transference of adipose fat and blood glucose from the liver, and are a major component of human skin oils. (Wikipedia) De novo biosynthesis of triglycerides is also known as the phosphatidic acid pathway, and it is mainly associated with the liver and adipose tissue. All membrane-localized enzymes are coloured dark green in the image. First, dihydroxyacetone phosphate (or glycerone phosphate) from glycolysis is used by the cytosolic enzyme glycerol-3-phosphate dehydrogenase [NAD(+)] to synthesize sn-glycerol 3-phosphate. Second, the mitochondrial outer membrane enzyme glycerol-3-phosphate acyltransferase esterifies an acyl-group to the sn-1 position of sn-glycerol 3-phosphate to form 1-acyl-sn-glycerol 3-phosphate (lysophosphatidic acid or LPA). The next three steps are localized to the endoplasmic reticulum membrane. The enzyme 1-acyl-sn-glycerol-3-phosphate acyltransferase converts LPA into phosphatidic acid (1,2-diacyl-sn-glycerol 3-phosphate) by esterifying an acyl-group to the sn-2 position of the glycerol backbone. Next, magnesium-dependent phosphatidate phosphatase catalyzes the conversion of phosphatidic acid into diacylglycerol. Last, the enzyme diacylglycerol O-acyltransferase synthesizes triacylglycerol from diacylglycerol and a fatty acyl-CoA.

Proteins
Glycerol-3-phosphate dehydrogenase [NAD(+)], cytoplasmic (GPD1, Q5EA88)

Metabolites
Adrenoyl-CoA; Coenzyme A; DG(22:1(13Z)/20:3(8Z,11Z,14Z)/0:0); Dihomo-γ-Linolenoyl-CoA; Dihydroxyacetone phosphate; Erucoyl-CoA; Glycerol 3-phosphate; Hydrogen Ion; LysoPA(22:1(13Z)/0:0); NAD; NADH; PA(22:1(13Z)/20:3(8Z,11Z,14Z)); Phosphate; TG(22:1(13Z)/20:3(8Z,11Z,14Z)/22:4(7Z,10Z,13Z,16Z)); Water

Reactions among these elements
1. Dihydroxyacetone phosphate + NADH => Glycerol 3-phosphate + NAD; enzyme: Glycerol-3-phosphate dehydrogenase [NAD(+)], cytoplasmic (GPD1)
2. Erucoyl-CoA + Glycerol 3-phosphate => Coenzyme A + LysoPA(22:1(13Z)/0:0); enzyme: Glycerol-3-phosphate acyltransferase (GNPAT)
3. LysoPA(22:1(13Z)/0:0) + Dihomo-γ-Linolenoyl-CoA => Coenzyme A + PA(22:1(13Z)/20:3(8Z,11Z,14Z)); enzyme: 1-Acyl-sn-glycerol-3-phosphate acyltransferase
4. PA(22:1(13Z)/20:3(8Z,11Z,14Z)) + Water => DG(22:1(13Z)/20:3(8Z,11Z,14Z)/0:0) + Phosphate; enzyme: Phosphatidate phosphatase
5. DG(22:1(13Z)/20:3(8Z,11Z,14Z)/0:0) + Adrenoyl-CoA => TG(22:1(13Z)/20:3(8Z,11Z,14Z)/22:4(7Z,10Z,13Z,16Z)) + Coenzyme A; enzyme: Diacylglycerol O-acyltransferase